Pyrimidine metabolism in an organism or community that the file does not name
Subsystem of SRR9220417.asm1 (Gibbons-Lab/2021_microbiome_course_data), a genome-scale metabolic model of an organism or community that the file does not name. It holds 4 reactions and 3 genes.
The model file names no subsystems; reactions are grouped by the subsystem or pathway that their identifiers have in BiGG, VMH, KEGG or MetaCyc, so a group may be only a fragment of its pathway.

1. DCMP deaminase (DCMPDA), EC 3.5.4.12
   DCMP + H2O + H+ => DUMP + Ammonium  (cytosol)
   Genes: k141_66_89
   Rhea 22924, 22925; KEGG R01663; MetaNetX MNXR97185

2. Dihydropyrimidinase (DHPD), EC 3.5.2.2
   5,6-dihydrouracil + H2O => N-Carbamoyl-beta-alanine + H+  (cytosol)
   Genes: k141_22_1
   Rhea 16121, 16122; KEGG R02269; MetaNetX MNXR97432

3. Beta-ureidopropionase (BUPN), EC 3.5.1.6
   N-Carbamoyl-beta-alanine + H2O + 2 H+ => Beta-Alanine + CO2 + Ammonium  (cytosol)
   Rhea 11184, 11185; KEGG R00905; MetaNetX MNXR96347

4. Pyruvate kinase(5) (PYK5), EC 2.7.1.40
   H+ + IDP + Phosphoenolpyruvate => ITP + Pyruvate  (cytosol)
   Genes: k141_95_48
   KEGG R00724; MetaNetX MNXR103374